Organism: Rattus norvegicus
Category: Metabolic
Propagated by homology from PW017292

## Description
A triglyceride (TG, triacylglycerol, TAG, or triacylglyceride) is an ester derived from glycerol and three fatty acids. Triglycerides are the main constituents of body fat in humans and other animals, as well as vegetable fat. They are also present in the blood to enable the bidirectional transference of adipose fat and blood glucose from the liver, and are a major component of human skin oils. (Wikipedia) De novo biosynthesis of triglycerides is also known as the phosphatidic acid pathway, and it is mainly associated with the liver and adipose tissue. All membrane-localized enzymes are coloured dark green in the image. First, dihydroxyacetone phosphate (or glycerone phosphate) from glycolysis is used by the cytosolic enzyme glycerol-3-phosphate dehydrogenase [NAD(+)] to synthesize sn-glycerol 3-phosphate. Second, the mitochondrial outer membrane enzyme glycerol-3-phosphate acyltransferase esterifies an acyl-group to the sn-1 position of sn-glycerol 3-phosphate to form 1-acyl-sn-glycerol 3-phosphate (lysophosphatidic acid or LPA). The next three steps are localized to the endoplasmic reticulum membrane. The enzyme 1-acyl-sn-glycerol-3-phosphate acyltransferase converts LPA into phosphatidic acid (1,2-diacyl-sn-glycerol 3-phosphate) by esterifying an acyl-group to the sn-2 position of the glycerol backbone. Next, magnesium-dependent phosphatidate phosphatase catalyzes the conversion of phosphatidic acid into diacylglycerol. Last, the enzyme diacylglycerol O-acyltransferase synthesizes triacylglycerol from diacylglycerol and a fatty acyl-CoA.

## Proteins
Glycerol-3-phosphate dehydrogenase [NAD(+)], cytoplasmic (Gpd1, Q5I0F4)

## Metabolites
Coenzyme A; DG(14:0/16:1(9Z)/0:0); Dihydroxyacetone phosphate; Glycerol 3-phosphate; Hydrogen Ion; LysoPA(14:0/0:0); Myristoleoyl-CoA; NAD; NADH; PA(14:0/16:1(9Z)); Palmitoleyl-CoA; Phosphate; Tetradecanoyl-CoA ; TG(14:0/16:1(9Z)/14:1(9Z)); Water

## Reactions among these elements
1. Dihydroxyacetone phosphate + NADH => Glycerol 3-phosphate + NAD; enzyme: Glycerol-3-phosphate dehydrogenase [NAD(+)], cytoplasmic
2. Tetradecanoyl-CoA  + Glycerol 3-phosphate => Coenzyme A + LysoPA(14:0/0:0); enzyme: Glycerol-3-phosphate acyltransferase (Gpat2), glycerol-3-phosphate acyltransferase
3. LysoPA(14:0/0:0) + Palmitoleyl-CoA => Coenzyme A + PA(14:0/16:1(9Z)); enzyme: 1-Acyl-sn-glycerol-3-phosphate acyltransferase
4. PA(14:0/16:1(9Z)) + Water => DG(14:0/16:1(9Z)/0:0) + Phosphate; enzyme: Phosphatidate phosphatase
5. DG(14:0/16:1(9Z)/0:0) + Myristoleoyl-CoA => TG(14:0/16:1(9Z)/14:1(9Z)) + Coenzyme A; enzyme: Diacylglycerol O-acyltransferase

Pathway: De Novo Triacylglycerol Biosynthesis TG(14:0/16:1(9Z)/14:1(9Z)) (PW169097)